Organism: Rattus norvegicus
Category: Metabolic

## Summary
A triglyceride (TG, triacylglycerol, TAG, or triacylglyceride) is an ester derived from glycerol and three fatty acids. Triglycerides are the main constituents of body fat in humans and other animals, as well as vegetable fat. They are also present in the blood to enable the bidirectional transference of adipose fat and blood glucose from the liver, and are a major component of human skin oils (Wikipedia). De novo biosynthesis of triglycerides is also known as the phosphatidic acid pathway, and it is mainly associated with the liver and adipose tissue. All membrane-localized enzymes are coloured dark green in the image. First, dihydroxyacetone phosphate (or glycerone phosphate) from glycolysis is used by the cytosolic enzyme glycerol-3-phosphate dehydrogenase [NAD(+)] to synthesize sn-glycerol 3-phosphate. Second, the mitochondrial outer membrane enzyme glycerol-3-phosphate acyltransferase esterifies an acyl-group to the sn-1 position of sn-glycerol 3-phosphate to form 1-acyl-sn-glycerol 3-phosphate (lysophosphatidic acid or LPA). The next three steps are localized to the endoplasmic reticulum membrane. The enzyme 1-acyl-sn-glycerol-3-phosphate acyltransferase converts LPA into phosphatidic acid (1,2-diacyl-sn-glycerol 3-phosphate) by esterifying an acyl-group to the sn-2 position of the glycerol backbone. Next, magnesium-dependent phosphatidate phosphatase catalyzes the conversion of phosphatidic acid into diacylglycerol. Last, the enzyme diacylglycerol O-acyltransferase synthesizes triacylglycerol from diacylglycerol and a fatty acyl-CoA.

## Steps
1. NADH + Dihydroxyacetone phosphate + Hydrogen Ion => NAD + Glycerol 3-phosphate; catalyst: Glycerol-3-phosphate dehydrogenase [NAD(+)], cytoplasmic (Gpd1l)
2. Octanoyl-CoA + Glycerol 3-phosphate => Coenzyme A + LPA(8:0/0:0); catalyst: Glycerol-3-phosphate acyltransferase 2, mitochondrial (Gpat2)
3. Transport: LPA(8:0/0:0) [Mitochondrial Outer Membrane] => LPA(8:0/0:0) [Endoplasmic Reticulum Membrane]
4. LPA(8:0/0:0) + Tetradecanoyl-CoA => Coenzyme A + PA(8:0/14:0); catalyst: 1-acylglycerol-3-phosphate O-acyltransferase 1
5. Water + PA(8:0/14:0) => DG(8:0/14:0/0:0) + Phosphate; catalyst: Lipin 2
6. Isopentadecanoyl-CoA + DG(8:0/14:0/0:0) => Coenzyme A + TG(8:0/14:0/i-15:0); catalyst: Diacylglycerol O-acyltransferase (Dgat1)

## Linked pathways
Glycolysis via Dihydroxyacetone phosphate

## Proteins
Glycerol-3-phosphate dehydrogenase [NAD(+)] (Gpd1l, D3ZAP9); Glycerol-3-phosphate acyltransferase 2, mitochondrial (Gpat2, D3ZI76); 1-acylglycerol-3-phosphate O-acyltransferase 1; Lipin 2; Diacylglycerol O-acyltransferase 1 (Dgat1, Q9ERM3)

## Metabolites
Coenzyme A; DG(8:0/14:0/0:0); Dihydroxyacetone phosphate; Glycerol 3-phosphate; Hydrogen Ion; Isopentadecanoyl-CoA; LPA(8:0/0:0); NAD; NADH; Octanoyl-CoA; PA(8:0/14:0); Phosphate; TG(8:0/14:0/i-15:0); Tetradecanoyl-CoA; Water

Pathway: De Novo Triacylglycerol Biosynthesis TG(8:0/14:0/i-15:0) (SMP0106401, PW107442)